EMBL GEMs Peptoniphilus indolicus ATCC 29427: Cell Envelope Biosynthesis
Organism: Peptoniphilus indolicus ATCC 29427
82 reactions and 19 genes.
The model file names no subsystems; reactions are grouped by the subsystem or pathway that their identifiers have in BiGG, VMH, KEGG or MetaCyc, so a group may be only a fragment of its pathway.

1. 3-oxoacyl-[acyl-carrier-protein] reductase (n-C4:0), EC 1.1.1.100
   Acetoacetyl-ACP + H+ + NADPH ⇌ (3R)-3-Hydroxyacyl-[acyl-carrier protein] + NADP+  (cytosol)
   Genes: WP_004821283.1

2. 3-hydroxyacyl-[acyl-carrier-protein] dehydratase (n-C4:0), EC 4.2.1.58
   (3R)-3-Hydroxyacyl-[acyl-carrier protein] → But-2-enoyl-[acyl-carrier protein] + H2O  (cytosol)
   Genes: WP_040552361.1

3. Enoyl-[acyl-carrier-protein] reductase (NADH) (n-C4:0), EC 2.3.1.-
   But-2-enoyl-[acyl-carrier protein] + H+ + NADH → Butyryl-ACP (n-C4:0ACP) + NAD+  (cytosol)
   Genes: WP_004821278.1

4. 3-oxoacyl-[acyl-carrier-protein] synthase (n-C6:0), EC 2.3.1.86
   Butyryl-ACP (n-C4:0ACP) + H+ + Malonyl-[acyl-carrier protein] → 3-Oxohexanoyl-[acyl-carrier protein] + Acyl carrier protein + CO2  (cytosol)
   Genes: WP_004821285.1

5. 3-oxoacyl-[acyl-carrier-protein] reductase (n-C6:0), EC 2.3.1.86
   3-Oxohexanoyl-[acyl-carrier protein] + H+ + NADPH ⇌ (R)-3-Hydroxyhexanoyl-[acyl-carrier protein] + NADP+  (cytosol)
   Genes: WP_004821283.1

6. 3-hydroxyacyl-[acyl-carrier-protein] dehydratase (n-C6:0), EC 4.2.1.59
   (R)-3-Hydroxyhexanoyl-[acyl-carrier protein] → H2O + Trans-Hex-2-enoyl-[acyl-carrier protein]  (cytosol)
   Genes: WP_040552361.1

7. Enoyl-[acyl-carrier-protein] reductase (NADH) (n-C6:0), EC 2.3.1.-
   H+ + NADH + Trans-Hex-2-enoyl-[acyl-carrier protein] → Hexanoyl-ACP (n-C6:0ACP) + NAD+  (cytosol)
   Genes: WP_004821278.1

8. 3-oxoacyl-[acyl-carrier-protein] synthase (n-C8:0), EC 2.3.1.86
   H+ + Hexanoyl-ACP (n-C6:0ACP) + Malonyl-[acyl-carrier protein] → 3-Oxooctanoyl-[acyl-carrier protein] + Acyl carrier protein + CO2  (cytosol)
   Genes: WP_004821285.1

9. 3-oxoacyl-[acyl-carrier-protein] reductase (n-C8:0), EC 2.3.1.86
   3-Oxooctanoyl-[acyl-carrier protein] + H+ + NADPH ⇌ (R)-3-Hydroxyoctanoyl-[acyl-carrier protein] + NADP+  (cytosol)
   Genes: WP_004821283.1

10. 3-hydroxyacyl-[acyl-carrier-protein] dehydratase (n-C8:0), EC 4.2.1.59
   (R)-3-Hydroxyoctanoyl-[acyl-carrier protein] → H2O + Trans-Oct-2-enoyl-[acyl-carrier protein]  (cytosol)
   Genes: WP_040552361.1

11. Enoyl-[acyl-carrier-protein] reductase (NADH) (n-C8:0), EC 2.3.1.-
   H+ + NADH + Trans-Oct-2-enoyl-[acyl-carrier protein] → NAD+ + Octanoyl-ACP (n-C8:0ACP)  (cytosol)
   Genes: WP_004821278.1

12. 3-oxoacyl-[acyl-carrier-protein] synthase (n-C10:0), EC 2.3.1.86
   H+ + Malonyl-[acyl-carrier protein] + Octanoyl-ACP (n-C8:0ACP) → 3-Oxodecanoyl-[acyl-carrier protein] + Acyl carrier protein + CO2  (cytosol)
   Genes: WP_004821285.1

13. 3-oxoacyl-[acyl-carrier-protein] reductase (n-C10:0), EC 2.3.1.86
   3-Oxodecanoyl-[acyl-carrier protein] + H+ + NADPH ⇌ (R)-3-Hydroxydecanoyl-[acyl-carrier protein] + NADP+  (cytosol)
   Genes: WP_004821283.1

14. 3-hydroxyacyl-[acyl-carrier-protein] dehydratase (n-C10:0), EC 4.2.1.59
   (R)-3-Hydroxydecanoyl-[acyl-carrier protein] → H2O + Trans-Dec-2-enoyl-[acyl-carrier protein]  (cytosol)
   Genes: WP_040552361.1

15. Enoyl-[acyl-carrier-protein] reductase (NADH) (n-C10:0), EC 2.3.1.-
   H+ + NADH + Trans-Dec-2-enoyl-[acyl-carrier protein] → Decanoyl-ACP (n-C10:0ACP) + NAD+  (cytosol)
   Genes: WP_004821278.1

16. 3-oxoacyl-[acyl-carrier-protein] synthase (n-C12:0), EC 2.3.1.86
   Decanoyl-ACP (n-C10:0ACP) + H+ + Malonyl-[acyl-carrier protein] → 3-Oxododecanoyl-[acyl-carrier protein] + Acyl carrier protein + CO2  (cytosol)
   Genes: WP_004821285.1

17. 3-oxoacyl-[acyl-carrier-protein] reductase (n-C12:0), EC 2.3.1.86
   3-Oxododecanoyl-[acyl-carrier protein] + H+ + NADPH ⇌ (R)-3-Hydroxydodecanoyl-[acyl-carrier protein] + NADP+  (cytosol)
   Genes: WP_004821283.1

18. 3-hydroxyacyl-[acyl-carrier-protein] dehydratase (n-C12:0), EC 4.2.1.59
   (R)-3-Hydroxydodecanoyl-[acyl-carrier protein] → H2O + Trans-Dodec-2-enoyl-[acyl-carrier protein]  (cytosol)
   Genes: WP_040552361.1

19. Enoyl-[acyl-carrier-protein] reductase (NADH) (n-C12:0), EC 2.3.1.-
   H+ + NADH + Trans-Dodec-2-enoyl-[acyl-carrier protein] → Dodecanoyl-ACP (n-C12:0ACP) + NAD+  (cytosol)
   Genes: WP_004821278.1

20. 3-oxoacyl-[acyl-carrier-protein] synthase (n-C14:0), EC 2.3.1.86
   Dodecanoyl-ACP (n-C12:0ACP) + H+ + Malonyl-[acyl-carrier protein] → 3-Oxotetradecanoyl-[acyl-carrier protein] + Acyl carrier protein + CO2  (cytosol)
   Genes: WP_004821285.1

21. 3-oxoacyl-[acyl-carrier-protein] reductase (n-C14:0), EC 2.3.1.86
   3-Oxotetradecanoyl-[acyl-carrier protein] + H+ + NADPH ⇌ (R)-3-Hydroxytetradecanoyl-[acyl-carrier protein] + NADP+  (cytosol)
   Genes: WP_004821283.1

22. 3-hydroxyacyl-[acyl-carrier-protein] dehydratase (n-C14:0), EC 4.2.1.59
   (R)-3-Hydroxytetradecanoyl-[acyl-carrier protein] → H2O + Trans-Tetradec-2-enoyl-[acyl-carrier protein]  (cytosol)
   Genes: WP_040552361.1

23. Enoyl-[acyl-carrier-protein] reductase (NADH) (n-C14:0), EC 2.3.1.-
   H+ + NADH + Trans-Tetradec-2-enoyl-[acyl-carrier protein] → Myristoyl-ACP (n-C14:0ACP) + NAD+  (cytosol)
   Genes: WP_004821278.1

24. 3-oxoacyl-[acyl-carrier-protein] synthase (n-C16:0), EC 2.3.1.86
   H+ + Malonyl-[acyl-carrier protein] + Myristoyl-ACP (n-C14:0ACP) → 3-Oxohexadecanoyl-[acyl-carrier protein] + Acyl carrier protein + CO2  (cytosol)
   Genes: WP_004821285.1

25. 3-oxoacyl-[acyl-carrier-protein] reductase (n-C16:0), EC 2.3.1.86
   3-Oxohexadecanoyl-[acyl-carrier protein] + H+ + NADPH ⇌ R-3-hydroxypalmitoyl-[acyl-carrier protein] + NADP+  (cytosol)
   Genes: WP_004821283.1

26. 3-hydroxyacyl-[acyl-carrier-protein] dehydratase (n-C16:0), EC 4.2.1.59
   R-3-hydroxypalmitoyl-[acyl-carrier protein] → H2O + Trans-Hexadec-2-enoyl-[acyl-carrier protein]  (cytosol)
   Genes: WP_040552361.1

27. Enoyl-[acyl-carrier-protein] reductase (NADH) (n-C16:0), EC 1.3.1.9
   H+ + NADH + Trans-Hexadec-2-enoyl-[acyl-carrier protein] → NAD+ + Palmitoyl-ACP (n-C16:0ACP)  (cytosol)
   Genes: WP_004821278.1

28. 3-oxoacyl-[acyl-carrier-protein] synthase (n-C18:0), EC 2.3.1.41
   H+ + Malonyl-[acyl-carrier protein] + Palmitoyl-ACP (n-C16:0ACP) → 3-Oxooctadecanoyl-[acyl-carrier protein] + Acyl carrier protein + CO2  (cytosol)
   Genes: WP_004821285.1

29. 3-oxoacyl-[acyl-carrier-protein] reductase (n-C18:0), EC 1.1.1.100
   3-Oxooctadecanoyl-[acyl-carrier protein] + H+ + NADPH ⇌ (R)-3-Hydroxyoctadecanoyl-[acyl-carrier protein] + NADP+  (cytosol)
   Genes: WP_004821283.1

30. 3-hydroxyacyl-[acyl-carrier-protein] dehydratase (n-C18:0), EC 4.2.1.61
   (R)-3-Hydroxyoctadecanoyl-[acyl-carrier protein] → H2O + Trans-octadec-2-enoyl-[acyl-carrier protein]  (cytosol)
   Genes: WP_040552361.1

31. Enoyl-[acyl-carrier-protein] reductase (NADH) (n-C18:0), EC 1.3.1.9
   H+ + NADH + Trans-octadec-2-enoyl-[acyl-carrier protein] → NAD+ + Octadecanoyl-ACP (n-C18:0ACP)  (cytosol)
   Genes: WP_004821278.1

32. Acyl-[acyl-carrier-protein] synthetase  (n-C16:1)
   Acyl carrier protein + ATP + Hexadecenoate (n-C16:1) → AMP + Cis-hexadec-9-enoyl-[acyl-carrier protein] (n-C16:1) + Diphosphate  (cytosol)

33. 3-oxoacyl-[acyl-carrier-protein] synthase (n-C18:1), EC 2.3.1.179
   H+ + Cis-hexadec-9-enoyl-[acyl-carrier protein] (n-C16:1) + Malonyl-[acyl-carrier protein] → 3-oxo-cis-vacc-11-enoyl-[acyl-carrier protein] + Acyl carrier protein + CO2  (cytosol)
   Genes: WP_004821285.1

34. 3-oxoacyl-[acyl-carrier-protein] reductase (n-C18:1), EC 1.1.1.100
   3-oxo-cis-vacc-11-enoyl-[acyl-carrier protein] + H+ + NADPH → (R)-3-hydroxy-cis-vacc-11-enoyl-[acyl-carrier protein] + NADP+  (cytosol)
   Genes: WP_004821283.1

35. 3-hydroxyacyl-[acyl-carrier-protein] dehydratase (n-C18:1), EC 4.2.1.61
   (R)-3-hydroxy-cis-vacc-11-enoyl-[acyl-carrier protein] → H2O + Trans-3-cis-11-vacceoyl-[acyl-carrier protein]  (cytosol)
   Genes: WP_040552361.1

36. Enoyl-[acyl-carrier-protein] reductase (NADH) (n-C18:1), EC 1.3.1.9
   H+ + NADH + Trans-3-cis-11-vacceoyl-[acyl-carrier protein] → NAD+ + Cis-octadec-11-enoyl-[acyl-carrier protein] (n-C18:1)  (cytosol)
   Genes: WP_004821278.1

37. Acyl-[acyl-carrier-protein] synthetase  (n-C18:1)
   Acyl carrier protein + ATP + Octadecenoate (n-C18:1) → AMP + Cis-octadec-11-enoyl-[acyl-carrier protein] (n-C18:1) + Diphosphate  (cytosol)

38. Acyl-[acyl-carrier-protein] synthetase  (n-C18:0), EC 6.2.1.20
   Acyl carrier protein + ATP + Octadecanoate (n-C18:0) → AMP + Octadecanoyl-ACP (n-C18:0ACP) + Diphosphate  (cytosol)

39. Acyl-[acyl-carrier-protein] synthetase  (n-C10:0), EC 6.2.1.20
   Acyl carrier protein + ATP + Decanoate (n-C10:0) → AMP + Decanoyl-ACP (n-C10:0ACP) + Diphosphate  (cytosol)

40. Trans-2-decenoyl-ACP isomerase
   Trans-Dec-2-enoyl-[acyl-carrier protein] ⇌ Cis-dec-3-enoyl-[acyl-carrier protein] (n-C10:1)  (cytosol)

41. 3-oxoacyl-[acyl-carrier-protein] synthase (n-C12:1), EC 2.3.1.41
   Cis-dec-3-enoyl-[acyl-carrier protein] (n-C10:1) + H+ + Malonyl-[acyl-carrier protein] → 3-oxo-cis-dodec-5-enoyl-[acyl-carrier protein] + Acyl carrier protein + CO2  (cytosol)
   Genes: WP_004821285.1

42. 3-oxoacyl-[acyl-carrier-protein] reductase (n-C12:1), EC 1.1.1.100
   3-oxo-cis-dodec-5-enoyl-[acyl-carrier protein] + H+ + NADPH → (R)-3-hydroxy-cis-dodec-5-enoyl-[acyl-carrier protein] + NADP+  (cytosol)
   Genes: WP_004821283.1

43. 3-hydroxyacyl-[acyl-carrier-protein] dehydratase (n-C12:1), EC 4.2.1.61
   (R)-3-hydroxy-cis-dodec-5-enoyl-[acyl-carrier protein] → H2O + Trans-3-cis-5-dodecenoyl-[acyl-carrier protein]  (cytosol)
   Genes: WP_040552361.1

44. Enoyl-[acyl-carrier-protein] reductase (NADH) (n-C12:1), EC 1.3.1.9
   H+ + NADH + Trans-3-cis-5-dodecenoyl-[acyl-carrier protein] → Cis-dodec-5-enoyl-[acyl-carrier protein] (n-C12:1) + NAD+  (cytosol)
   Genes: WP_004821278.1

45. 3-oxoacyl-[acyl-carrier-protein] synthase (n-C14:1), EC 2.3.1.41
   Cis-dodec-5-enoyl-[acyl-carrier protein] (n-C12:1) + H+ + Malonyl-[acyl-carrier protein] → 3-oxo-cis-myristol-7-eoyl-[acyl-carrier protein] + Acyl carrier protein + CO2  (cytosol)
   Genes: WP_004821285.1

46. 3-oxoacyl-[acyl-carrier-protein] reductase (n-C14:1), EC 1.1.1.100
   3-oxo-cis-myristol-7-eoyl-[acyl-carrier protein] + H+ + NADPH → (R)-3-hydroxy-cis-myristol-7-eoyl-[acyl-carrier protein] + NADP+  (cytosol)
   Genes: WP_004821283.1

47. 3-hydroxyacyl-[acyl-carrier-protein] dehydratase (n-C14:1), EC 4.2.1.61
   (R)-3-hydroxy-cis-myristol-7-eoyl-[acyl-carrier protein] → H2O + Trans-3-cis-7-myristoleoyl-[acyl-carrier protein]  (cytosol)
   Genes: WP_040552361.1

48. Enoyl-[acyl-carrier-protein] reductase (NADH) (n-C14:1), EC 1.3.1.9
   H+ + NADH + Trans-3-cis-7-myristoleoyl-[acyl-carrier protein] → NAD+ + Cis-tetradec-7-enoyl-[acyl-carrier protein] (n-C14:1)  (cytosol)
   Genes: WP_004821278.1

49. 3-oxoacyl-[acyl-carrier-protein] synthase (n-C16:1), EC 2.3.1.41
   H+ + Malonyl-[acyl-carrier protein] + Cis-tetradec-7-enoyl-[acyl-carrier protein] (n-C14:1) → 3-oxo-cis-palm-9-eoyl-[acyl-carrier protein] + Acyl carrier protein + CO2  (cytosol)
   Genes: WP_004821285.1

50. 3-oxoacyl-[acyl-carrier-protein] reductase (n-C16:1), EC 1.1.1.100
   3-oxo-cis-palm-9-eoyl-[acyl-carrier protein] + H+ + NADPH → (R)-3-hydroxy-cis-palm-9-eoyl-[acyl-carrier protein] + NADP+  (cytosol)
   Genes: WP_004821283.1

51. 3-hydroxyacyl-[acyl-carrier-protein] dehydratase (n-C16:1), EC 4.2.1.61
   (R)-3-hydroxy-cis-palm-9-eoyl-[acyl-carrier protein] → H2O + Trans-3-cis-9-palmitoleoyl-[acyl-carrier protein]  (cytosol)
   Genes: WP_040552361.1

52. Enoyl-[acyl-carrier-protein] reductase (NADH) (n-C16:1), EC 1.3.1.9
   H+ + NADH + Trans-3-cis-9-palmitoleoyl-[acyl-carrier protein] → Cis-hexadec-9-enoyl-[acyl-carrier protein] (n-C16:1) + NAD+  (cytosol)
   Genes: WP_004821278.1

53. D-alanine-D-alanine ligase (reversible), EC 6.3.2.4
   2 D-Alanine + ATP ⇌ ADP + D-Alanyl-D-alanine + H+ + Phosphate  (cytosol)
   Genes: WP_004820619.1

54. UDP-N-acetylmuramoyl-L-alanyl-D-glutamyl-meso-2,6-diaminopimeloyl-D-alanyl-D-alanine synthetase, EC 6.3.2.10
   D-Alanyl-D-alanine + ATP + UDP-N-acetylmuramoyl-L-alanyl-D-gamma-glutamyl-meso-2,6-diaminopimelate → ADP + H+ + Phosphate + UDP-N-acetylmuramoyl-L-alanyl-D-glutamyl-meso-2,6-diaminopimeloyl-D-alanyl-D-alanine  (cytosol)
   Genes: WP_004820616.1

55. Phospho-N-acetylmuramoyl-pentapeptide-transferase (meso-2,6-diaminopimelate), EC 2.7.8.13
   Undecaprenyl phosphate + UDP-N-acetylmuramoyl-L-alanyl-D-glutamyl-meso-2,6-diaminopimeloyl-D-alanyl-D-alanine → Undecaprenyl-diphospho-N-acetylmuramoyl-L-alanyl-D-glutamyl-meso-2,6-diaminopimeloyl-D-alanyl-D-alanine + UMP  (cytosol)
   Genes: WP_083827179.1

56. UDP-N-acetylglucosamine-N-acetylmuramyl-(pentapeptide)pyrophosphoryl-undecaprenol N-acetylglucosamine transferase, EC 2.4.1.227
   UDP-N-acetyl-D-glucosamine + Undecaprenyl-diphospho-N-acetylmuramoyl-L-alanyl-D-glutamyl-meso-2,6-diaminopimeloyl-D-alanyl-D-alanine → H+ + Undecaprenyl-diphospho-N-acetylmuramoyl-(N-acetylglucosamine)-L-ala-D-glu-meso-2,6-diaminopimeloyl-D-ala-D-ala + UDP  (cytosol)

57. Fatty-acid-CoA thioesterase (decanoate), EC 3.1.2.2
   Decanoyl-CoA (n-C10:0CoA) + H2O → CoA + Decanoate (n-C10:0) + H+  (cytosol)

58. Fatty-acid-CoA thioesterase (octadecanoate), EC 3.1.2.2
   H2O + Stearoyl-CoA (n-C18:0CoA) → CoA + H+ + Octadecanoate (n-C18:0)  (cytosol)

59. Fatty-acid-CoA ligase (tetradecenoate transport via vectoral Co-A coupling)
   ATP [cytosol] + CoA [cytosol] + H+ [periplasm] + Tetradecenoate (n-C14:1) [periplasm] → AMP [cytosol] + H+ [cytosol] + Diphosphate [cytosol] + Tetradecenoyl-CoA (n-C14:1CoA) [cytosol]

60. Fatty-acid-CoA thioesterase (tetradecenoate)
   H2O + Tetradecenoyl-CoA (n-C14:1CoA) → CoA + H+ + Tetradecenoate (n-C14:1)  (cytosol)

61. Fatty-acid-CoA ligase (hexadecanoate transport via vectoral Co-A coupling)
   ATP [cytosol] + CoA [cytosol] + H+ [periplasm] + Hexadecanoate (n-C16:0) [periplasm] → AMP [cytosol] + H+ [cytosol] + Palmitoyl-CoA (n-C16:0CoA) [cytosol] + Diphosphate [cytosol]

62. Fatty-acid-CoA ligase (hexadecenoate transport via vectoral Co-A coupling)
   ATP [cytosol] + CoA [cytosol] + H+ [periplasm] + Hexadecenoate (n-C16:1) [periplasm] → AMP [cytosol] + H+ [cytosol] + Hexadecenoyl-CoA (n-C16:1CoA) [cytosol] + Diphosphate [cytosol]

63. Fatty-acid-CoA thioesterase (hexadecenoate)
   H2O + Hexadecenoyl-CoA (n-C16:1CoA) → CoA + H+ + Hexadecenoate (n-C16:1)  (cytosol)

64. Fatty-acid-CoA ligase (octadecenoate transport via vectoral Co-A coupling)
   ATP [cytosol] + CoA [cytosol] + H+ [periplasm] + Octadecenoate (n-C18:1) [periplasm] → AMP [cytosol] + H+ [cytosol] + Octadecenoyl-CoA (n-C18:1CoA) [cytosol] + Diphosphate [cytosol]

65. Glucosamine-1-phosphate N-acetyltransferase, EC 2.3.1.157
   Acetyl-CoA + D-Glucosamine 1-phosphate → N-Acetyl-D-glucosamine 1-phosphate + CoA + H+  (cytosol)
   Genes: WP_004821077.1

66. UDP-N-acetylglucosamine diphosphorylase, EC 2.7.7.23
   N-Acetyl-D-glucosamine 1-phosphate + H+ + UTP → Diphosphate + UDP-N-acetyl-D-glucosamine  (cytosol)
   Genes: WP_004821077.1

67. UDP-N-acetylglucosamine 1-carboxyvinyltransferase, EC 2.5.1.7
   Phosphoenolpyruvate + UDP-N-acetyl-D-glucosamine → Phosphate + UDP-N-acetyl-3-O-(1-carboxyvinyl)-D-glucosamine  (cytosol)

68. UDP-N-acetylenolpyruvoylglucosamine reductase, EC 1.3.1.98
   H+ + NADPH + UDP-N-acetyl-3-O-(1-carboxyvinyl)-D-glucosamine → NADP+ + UDP-N-acetylmuramate  (cytosol)
   Genes: WP_004822655.1

69. UDP-N-acetylmuramoyl-L-alanine synthetase, EC 6.3.2.8
   L-Alanine + ATP + UDP-N-acetylmuramate → ADP + H+ + Phosphate + UDP-N-acetylmuramoyl-L-alanine  (cytosol)
   Genes: WP_004821757.1

70. UDP-N-acetylmuramoyl-L-alanyl-D-glutamate synthetase, EC 6.3.2.9
   ATP + D-Glutamate + UDP-N-acetylmuramoyl-L-alanine → ADP + H+ + Phosphate + UDP-N-acetylmuramoyl-L-alanyl-D-glutamate  (cytosol)
   Genes: WP_004821311.1

71. UDP-N-acetylmuramoyl-L-alanyl-D-glutamyl-meso-2,6-diaminopimelate synthetase, EC 6.3.2.13
   Meso-2,6-Diaminoheptanedioate + ATP + UDP-N-acetylmuramoyl-L-alanyl-D-glutamate → ADP + H+ + Phosphate + UDP-N-acetylmuramoyl-L-alanyl-D-gamma-glutamyl-meso-2,6-diaminopimelate  (cytosol)
   Genes: WP_004821621.1

72. UTP-glucose-1-phosphate uridylyltransferase (irreversible), EC 2.7.7.9
   D-Glucose 1-phosphate + H+ + UTP → Diphosphate + UDPglucose  (cytosol)
   Genes: WP_004821290.1

73. Glutamine-fructose-6-phosphate transaminase, EC 2.6.1.16
   D-Fructose 6-phosphate + L-Glutamine → D-Glucosamine 6-phosphate + L-Glutamate  (cytosol)
   Genes: WP_004821772.1

74. Phosphoglucosamine mutase, EC 5.4.2.10
   D-Glucosamine 1-phosphate ⇌ D-Glucosamine 6-phosphate  (cytosol)
   Genes: WP_004820652.1

75. Glutamate racemase, EC 5.1.1.3
   D-Glutamate ⇌ L-Glutamate  (cytosol)
   Genes: WP_040552215.1

76. Murein polymerizing transglycosylase
   2 Undecaprenyl-diphospho-N-acetylmuramoyl-(N-acetylglucosamine)-L-ala-D-glu-meso-2,6-diaminopimeloyl-D-ala-D-ala → 2 H+ + Two linked disacharide pentapeptide murein units (uncrosslinked, middle of chain) + 2 Undecaprenyl diphosphate  (extracellular space)
   Genes: WP_004821210.1

77. Murein crosslinking transpeptidase 1A:(A2pm->D-ala) (periplasm)
   Two linked disacharide pentapeptide murein units (uncrosslinked, middle of chain) → D-Alanine + Two disacharide linked murein units, pentapeptide crosslinked tetrapeptide (A2pm->D-ala) (middle of chain)  (extracellular space)
   Genes: WP_004821210.1

78. Murein crosslinking transpeptidase 1B:(A2pm->A2pm) (periplasm)
   Two linked disacharide pentapeptide murein units (uncrosslinked, middle of chain) → D-Alanyl-D-alanine + Two disacharide linked murein units, pentapeptide corsslinked tripeptide (A2pm->A2pm) (middle of chain)  (extracellular space)
   Genes: WP_004821210.1

79. Murein polymerizing transglycosylase 2 (three linked units)
   Two linked disacharide pentapeptide murein units (uncrosslinked, middle of chain) + Undecaprenyl-diphospho-N-acetylmuramoyl-(N-acetylglucosamine)-L-ala-D-glu-meso-2,6-diaminopimeloyl-D-ala-D-ala → H+ + Three linked disacharide pentapeptide murein units (uncrosslinked, middle of chain) + Undecaprenyl diphosphate  (extracellular space)
   Genes: WP_004821210.1

80. Murein crosslinking transpeptidase 1A:(A2pm->D-ala) (periplasm)
   Three linked disacharide pentapeptide murein units (uncrosslinked, middle of chain) → 2 D-Alanine + Three disacharide linked murein units (pentapeptide crosslinked tetrapeptide (A2pm->D-ala) tetrapeptide corsslinked tetrapeptide (A2pm->D-ala)) (middle of chain)  (extracellular space)
   Genes: WP_004821210.1

81. Undecaprenyl-diphosphatase (periplasm)
   H2O + Undecaprenyl diphosphate → H+ + Phosphate + Undecaprenyl phosphate  (extracellular space)
   Genes: WP_004819435.1

82. Undecaprenyl-diphosphatase
   H2O + Undecaprenyl diphosphate → H+ + Phosphate + Undecaprenyl phosphate  (cytosol)
   Genes: WP_004819435.1 or WP_004821157.1